Metabolic pathways - Babesia bigemina (part 2 of 2)
KEGG pathway bbig01100
Organism: Babesia bigemina (Eukaryotes > Protists > Alveolates > Apicomplexans)
Projected from a reference pathway through KEGG orthologs, so not all of it need apply to this organism.
Only part of this genome's gene assignments is listed here.

Further reactions:
N-Acetyl-alpha-D-galactosamine 1-phosphate <=> UDP-N-acetyl-D-galactosamine. UTP + N-Acetyl-alpha-D-galactosamine 1-phosphate <=> Diphosphate + UDP-N-acetyl-D-galactosamine (R10183, EC 2.7.7.83). Catalysed by UDP-N-acetylglucosamine/UDP-N-acetylgalactosamine diphosphorylase: BBBOND_0207835.
Dihydrolipoylprotein <=> Lipoylprotein. Dihydrolipoylprotein + NAD+ <=> Lipoylprotein + NADH + H+ (R03815, EC 1.8.1.4). Catalysed by dihydrolipoyl dehydrogenase: BBBOND_0401000.
Octanoyl-[acp] <=> [Lipoyl-carrier protein E2]-N6-octanoyl-L-lysine. Octanoyl-[acp] + Lipoyl-carrier protein E2 <=> [Lipoyl-carrier protein E2]-N6-octanoyl-L-lysine + Acyl-carrier protein (R12427, EC 2.3.1.181). Catalysed by lipoyl-AMP:Nepsilon-lysine lipoyltransferase / lipoyl(octanoyl) transferase: BBBOND_0206570.
1D-myo-Inositol 1,3,4,5,6-pentakisphosphate <=> Phytic acid. Phytic acid + ADP <=> 1D-myo-Inositol 1,3,4,5,6-pentakisphosphate + ATP (R05202, EC 2.7.1.158). Catalysed by inositol-pentakisphosphate 2-kinase: BBBOND_0302710.
Choline phosphate <=> CDP-choline. CTP + Choline phosphate <=> Diphosphate + CDP-choline (R01890, EC 2.7.7.15). Catalysed by choline-phosphate cytidylyltransferase: BBBOND_0105080.
Phosphatidate <=> CDP-diacylglycerol. CTP + Phosphatidate <=> Diphosphate + CDP-diacylglycerol (R01799, EC 2.7.7.41). Catalysed by phosphatidate cytidylyltransferase: BBBOND_0105220.
Hexadecanoic acid <=> Palmitoyl-CoA. ATP + Hexadecanoic acid + CoA <=> AMP + Palmitoyl-CoA + Diphosphate (R01280, EC 6.2.1.3). Catalysed by long-chain-fatty-acid---CoA ligase: BBBOND_0101870, BBBOND_0304040, BBBOND_0402950.
Ubiquinone + Succinate <=> Ubiquinol + Fumarate (R13223, EC 1.3.5.1). Catalysed by succinate dehydrogenase (ubiquinone) flavoprotein subunit: BBBOND_0400960; succinate dehydrogenase (ubiquinone) iron-sulfur subunit: BBBOND_0209520.
D-Ribose 5-phosphate <=> 5-Phospho-alpha-D-ribose 1-diphosphate. ATP + D-Ribose 5-phosphate <=> AMP + 5-Phospho-alpha-D-ribose 1-diphosphate (R01049, EC 2.7.6.1). Catalysed by ribose-phosphate pyrophosphokinase: BBBOND_0105440.
(Glc)3 (GlcNAc)2 (Man)9 (PP-Dol)1 + Protein asparagine <=> Dolichyl diphosphate + (Glc)3 (GlcNAc)2 (Man)9 (Asn)1. Protein asparagine + G00008 <=> Dolichyl diphosphate + G00009 (R05976, EC 2.4.99.18). Catalysed by dolichyl-diphosphooligosaccharide---protein glycosyltransferase: BBBOND_0212070.
2-Oxoadipate <=> Glutaryl-CoA. 2-Oxoadipate + CoA + NAD+ <=> Glutaryl-CoA + CO2 + NADH + H+ (R01933, EC 1.2.1.-). Catalysed by dihydrolipoyl dehydrogenase: BBBOND_0401000; 2-oxoglutarate dehydrogenase E2 component (dihydrolipoamide succinyltransferase): BBBOND_0210130.
Octanoic acid <=> [Lipoyl-carrier protein E2]-N6-octanoyl-L-lysine. ATP + Octanoic acid + Lipoyl-carrier protein E2 <=> [Lipoyl-carrier protein E2]-N6-octanoyl-L-lysine + AMP + Diphosphate (R12429, EC 6.3.1.20). Catalysed by lipoate---protein ligase: BBBOND_0401760.
Palmitoyl-CoA + Retinol <=> CoA + Retinyl palmitate (R02367, EC 2.3.1.76). Catalysed by diacylglycerol O-acyltransferase 1: BBBOND_0210010.
Links Retinol and Retinyl ester. Acyl-CoA + Retinol <=> CoA + Retinyl ester (R02366, EC 2.3.1.76). Catalysed by diacylglycerol O-acyltransferase 1: BBBOND_0210010.
11-cis-Retinol <=> 11-cis-Retinyl palmitate. Palmitoyl-CoA + 11-cis-Retinol <=> CoA + 11-cis-Retinyl palmitate (R08381, EC 2.3.1.76). Catalysed by diacylglycerol O-acyltransferase 1: BBBOND_0210010.
Carnosine <=> beta-Alanyl-N(pi)-methyl-L-histidine. S-Adenosyl-L-methionine + Carnosine <=> S-Adenosyl-L-homocysteine + beta-Alanyl-N(pi)-methyl-L-histidine (R02144, EC 2.1.1.22). Catalysed by carnosine N-methyltransferase: BBBOND_0308520.
Propanoyl-CoA <=> Enzyme N6-(S-propyldihydrolipoyl)lysine. Propanoyl-CoA + Enzyme N6-(dihydrolipoyl)lysine <=> CoA + Enzyme N6-(S-propyldihydrolipoyl)lysine (R10998, EC 2.3.1.168). Catalysed by 2-oxoisovalerate dehydrogenase E2 component (dihydrolipoyl transacylase): BBBOND_0201230.
L-Glutamate <=> L-Glutamine. L-Glutamine + H2O <=> L-Glutamate + Ammonia (R00256, EC 6.3.5.5). Catalysed by carbamoyl-phosphate synthase / aspartate carbamoyltransferase: BBBOND_0311560.
2-Oxoglutarate <=> L-Glutamate. L-Glutamate + NAD+ + H2O <=> 2-Oxoglutarate + Ammonia + NADH + H+ (R00243, EC 1.4.1.2). Catalysed by glutamate dehydrogenase: BBBOND_0313440.
Acetate <=> Acetyl adenylate. ATP + Acetate <=> Diphosphate + Acetyl adenylate (R00316, EC 6.2.1.1). Catalysed by acetyl-CoA synthetase: BBBOND_0203850.
Acetyl adenylate <=> Acetyl-CoA. Acetyl adenylate + CoA <=> AMP + Acetyl-CoA (R00236, EC 6.2.1.1). Catalysed by acetyl-CoA synthetase: BBBOND_0203850.
Acetyl phosphate <=> Acetate. Acetyl phosphate + H2O <=> Acetate + Orthophosphate (R00317, EC 3.6.1.7). Catalysed by acylphosphatase: BBBOND_0109860.
Pyruvate <=> Acetyl-CoA. Pyruvate + CoA + NAD+ <=> Acetyl-CoA + CO2 + NADH + H+ (R00209, EC 1.2.1.104). Catalysed by dihydrolipoyl dehydrogenase: BBBOND_0401000.
L-Cysteine + [Enzyme]-cysteine <=> [Enzyme]-S-sulfanylcysteine. [Enzyme]-cysteine + L-Cysteine <=> [Enzyme]-S-sulfanylcysteine + L-Alanine (R07460, EC 2.8.1.7). Catalysed by cysteine desulfurase: BBBOND_0206170.
Phosphoenolpyruvate <=> Pyruvate. Nucleoside triphosphate + Pyruvate <=> NDP + Phosphoenolpyruvate (R02320, EC 2.7.1.40). Catalysed by pyruvate kinase: BBBOND_0307100.
2-Oxoglutarate <=> Succinyl-CoA. 2-Oxoglutarate + CoA + NAD+ <=> Succinyl-CoA + CO2 + NADH + H+ (R08549, EC 1.2.1.105). Catalysed by 2-oxoglutarate dehydrogenase E1 component: BBBOND_0206910; dihydrolipoyl dehydrogenase: BBBOND_0401000; 2-oxoglutarate dehydrogenase E2 component (dihydrolipoamide succinyltransferase): BBBOND_0210130.
2-Methylpropanoyl-CoA <=> [Dihydrolipoyllysine-residue (2-methylpropanoyl)transferase] S-(2-methylpropanoyl)dihydrolipoyllysine. 2-Methylpropanoyl-CoA + Enzyme N6-(dihydrolipoyl)lysine <=> CoA + [Dihydrolipoyllysine-residue (2-methylpropanoyl)transferase] S-(2-methylpropanoyl)dihydrolipoyllysine (R02662, EC 2.3.1.168). Catalysed by 2-oxoisovalerate dehydrogenase E2 component (dihydrolipoyl transacylase): BBBOND_0201230.
GDP <=> GTP. GTP + Pyruvate <=> GDP + Phosphoenolpyruvate (R00430, EC 2.7.1.40). Catalysed by pyruvate kinase: BBBOND_0307100.
3',5'-Cyclic GMP <=> GMP. 3',5'-Cyclic GMP + H2O <=> GMP (R01234, EC 3.1.4.17). Catalysed by 3',5'-cyclic-nucleotide phosphodiesterase: BBBOND_0401680.
dGTP <=> dGMP. dGTP + H2O <=> dGMP + Diphosphate (R01855, EC 3.6.1.-). Catalysed by XTP/dITP diphosphohydrolase: BBBOND_0302770.
Dihydrofolate <=> Folate. Dihydrofolate + NAD+ <=> Folate + NADH + H+ (R02235, EC 1.5.1.3). Catalysed by dihydrofolate reductase / thymidylate synthase: BBBOND_0200560.
Folate <=> Tetrahydrofolate. Tetrahydrofolate + 2 NAD+ <=> Folate + 2 NADH + 2 H+ (R00937, EC 1.5.1.3). Catalysed by dihydrofolate reductase / thymidylate synthase: BBBOND_0200560.
Folate <=> Tetrahydrofolate. Tetrahydrofolate + 2 NADP+ <=> Folate + 2 NADPH + 2 H+ (R00940, EC 1.5.1.3). Catalysed by dihydrofolate reductase / thymidylate synthase: BBBOND_0200560.
Dihydrofolate <=> Folate. Dihydrofolate + NADP+ <=> Folate + NADPH + H+ (R02236, EC 1.5.1.3). Catalysed by dihydrofolate reductase / thymidylate synthase: BBBOND_0200560.
AMP <=> Adenine. AMP + Diphosphate <=> Adenine + 5-Phospho-alpha-D-ribose 1-diphosphate (R00190, EC 2.4.2.7). Catalysed by adenine phosphoribosyltransferase: BBBOND_0200180, BBBOND_0404010.
P1,P4-Bis(5'-adenosyl)tetraphosphate <=> ATP. P1,P4-Bis(5'-adenosyl)tetraphosphate + H2O <=> ATP + AMP (R00184, EC 3.6.1.17). Catalysed by bis(5'-nucleosidyl)-tetraphosphatase: BBBOND_0202780, BBBOND_0202820.
3',5'-Cyclic AMP <=> AMP. 3',5'-Cyclic AMP + H2O <=> AMP (R00191, EC 3.1.4.17). Catalysed by 3',5'-cyclic-nucleotide phosphodiesterase: BBBOND_0401680.
dATP <=> dADP. dATP + Pyruvate <=> dADP + Phosphoenolpyruvate (R01138, EC 2.7.1.40). Catalysed by pyruvate kinase: BBBOND_0307100.
dADP <=> dAMP. ATP + dAMP <=> ADP + dADP (R01547, EC 2.7.4.3). Catalysed by adenylate kinase: BBBOND_0105480, BBBOND_0111260; adenylate kinase: BBBOND_0102765.
Deoxyadenosine <=> Deoxyinosine. Deoxyadenosine + H2O <=> Deoxyinosine + Ammonia (R02556, EC 3.5.4.4). Catalysed by adenosine deaminase: BBBOND_0205440.
1-(5'-Phosphoribosyl)-5-amino-4-imidazolecarboxamide <=> 5-Amino-4-imidazolecarboxyamide. 1-(5'-Phosphoribosyl)-5-amino-4-imidazolecarboxamide + Diphosphate <=> 5-Amino-4-imidazolecarboxyamide + 5-Phospho-alpha-D-ribose 1-diphosphate (R04378, EC 2.4.2.7). Catalysed by adenine phosphoribosyltransferase: BBBOND_0200180, BBBOND_0404010.
Dimethylallyl diphosphate <=> tRNA containing 6-isopentenyladenosine. Dimethylallyl diphosphate + tRNA adenine <=> Diphosphate + tRNA containing 6-isopentenyladenosine (R01122, EC 2.5.1.75). Catalysed by tRNA dimethylallyltransferase: BBBOND_0208230.
3-Methyl-2-oxobutanoic acid <=> [Dihydrolipoyllysine-residue (2-methylpropanoyl)transferase] S-(2-methylpropanoyl)dihydrolipoyllysine. 3-Methyl-2-oxobutanoic acid + Enzyme N6-(lipoyl)lysine <=> [Dihydrolipoyllysine-residue (2-methylpropanoyl)transferase] S-(2-methylpropanoyl)dihydrolipoyllysine + CO2 (R01701, EC 1.2.4.4). Catalysed by 2-oxoisovalerate dehydrogenase E1 component subunit alpha: BBBOND_0305740; 2-oxoisovalerate dehydrogenase E1 component subunit beta: BBBOND_0105560.
2-Oxobutanoate <=> 2-(alpha-Hydroxypropyl)thiamine diphosphate. 2-Oxobutanoate + Thiamin diphosphate <=> 2-(alpha-Hydroxypropyl)thiamine diphosphate + CO2 (R10996, EC 1.2.4.4). Catalysed by 2-oxoisovalerate dehydrogenase E1 component subunit alpha: BBBOND_0305740; 2-oxoisovalerate dehydrogenase E1 component subunit beta: BBBOND_0105560.
2-(alpha-Hydroxypropyl)thiamine diphosphate <=> Enzyme N6-(S-propyldihydrolipoyl)lysine. 2-(alpha-Hydroxypropyl)thiamine diphosphate + Enzyme N6-(lipoyl)lysine <=> Enzyme N6-(S-propyldihydrolipoyl)lysine + Thiamin diphosphate (R10997, EC 1.2.4.4). Catalysed by 2-oxoisovalerate dehydrogenase E1 component subunit alpha: BBBOND_0305740; 2-oxoisovalerate dehydrogenase E1 component subunit beta: BBBOND_0105560.
(S)-3-Methyl-2-oxopentanoic acid <=> [Dihydrolipoyllysine-residue (2-methylpropanoyl)transferase] S-(2-methylbutanoyl)dihydrolipoyllysine. (S)-3-Methyl-2-oxopentanoic acid + Enzyme N6-(lipoyl)lysine <=> [Dihydrolipoyllysine-residue (2-methylpropanoyl)transferase] S-(2-methylbutanoyl)dihydrolipoyllysine + CO2 (R04225, EC 1.2.4.4). Catalysed by 2-oxoisovalerate dehydrogenase E1 component subunit alpha: BBBOND_0305740; 2-oxoisovalerate dehydrogenase E1 component subunit beta: BBBOND_0105560.
(S)-2-Methylbutanoyl-CoA <=> [Dihydrolipoyllysine-residue (2-methylpropanoyl)transferase] S-(2-methylbutanoyl)dihydrolipoyllysine. (S)-2-Methylbutanoyl-CoA + Enzyme N6-(dihydrolipoyl)lysine <=> CoA + [Dihydrolipoyllysine-residue (2-methylpropanoyl)transferase] S-(2-methylbutanoyl)dihydrolipoyllysine (R03174, EC 2.3.1.168). Catalysed by 2-oxoisovalerate dehydrogenase E2 component (dihydrolipoyl transacylase): BBBOND_0201230.
D-Fructose <=> D-Fructose 6-phosphate. ATP + D-Fructose <=> ADP + D-Fructose 6-phosphate (R00760, EC 2.7.1.1). Catalysed by hexokinase: BBBOND_0300340.
D-Fructose 1-phosphate <=> Glycerone phosphate. D-Fructose 1-phosphate <=> Glycerone phosphate + D-Glyceraldehyde (R02568, EC 4.1.2.13). Catalysed by fructose-bisphosphate aldolase, class I: BBBOND_0403010.
beta-D-Glucose <=> beta-D-Glucose 6-phosphate. ATP + beta-D-Glucose <=> ADP + beta-D-Glucose 6-phosphate (R01600, EC 2.7.1.1). Catalysed by hexokinase: BBBOND_0300340.
CDP <=> CMP. ATP + CMP <=> ADP + CDP (R00512, EC 2.7.4.14). Catalysed by UMP-CMP kinase: BBBOND_0102600.
dUDP <=> dUMP. ATP + dUMP <=> ADP + dUDP (R02098, EC 2.7.4.9). Catalysed by dTMP kinase: BBBOND_0307720.
L-Serine <=> 5,10-Methylenetetrahydromethanopterin. L-Serine + 5,6,7,8-Tetrahydromethanopterin <=> 5,10-Methylenetetrahydromethanopterin + Glycine + H2O (R09099, EC 2.1.2.1). Catalysed by glycine hydroxymethyltransferase: BBBOND_0208910.
Heme <=> Cytochrome c. Cytochrome c <=> Apocytochrome c + Heme (R02480, EC 4.4.1.17). Catalysed by cytochrome c heme-lyase: BBBOND_0106360, BBBOND_0211280.
Heme <=> Heme O. Heme + H2O + trans,trans-Farnesyl diphosphate <=> Heme O + Diphosphate (R07411, EC 2.5.1.141). Catalysed by heme o synthase: BBBOND_0203310.
Heme O <=> Heme A. Heme O + H2O + 2 Acceptor <=> Heme A + 2 Reduced acceptor (R07412, EC 1.17.99.9). Catalysed by heme a synthase: BBBOND_0303570.
Riboflavin <=> FMN. FMN + H2O <=> Riboflavin + Orthophosphate (R00548, EC 3.1.3.102, 3.1.3.2). Catalysed by tartrate-resistant acid phosphatase type 5: BBBOND_0406000; riboflavin kinase / FMN hydrolase: BBBOND_0207680.
Thiamin diphosphate <=> Thiamin triphosphate. Thiamin diphosphate + ADP <=> Thiamin triphosphate + AMP (R11319, EC 2.7.4.3). Catalysed by adenylate kinase: BBBOND_0105480, BBBOND_0111260.
1-Phosphatidyl-D-myo-inositol <=> Inositol 1-phosphate. 1-Phosphatidyl-D-myo-inositol + H2O <=> Inositol 1-phosphate + 1,2-Diacyl-sn-glycerol (R03332, EC 3.1.4.11). Catalysed by phosphatidylinositol phospholipase C, delta: BBBOND_0104890, BBBOND_0108810.
myo-Inositol + CDP-diacylglycerol <=> 1-Phosphatidyl-D-myo-inositol. CDP-diacylglycerol + myo-Inositol <=> CMP + 1-Phosphatidyl-D-myo-inositol (R01802, EC 2.7.8.11). Catalysed by CDP-diacylglycerol--inositol 3-phosphatidyltransferase: BBBOND_0105050.
1-Phosphatidyl-D-myo-inositol <=> 1-Phosphatidyl-1D-myo-inositol 3-phosphate. ATP + 1-Phosphatidyl-D-myo-inositol <=> ADP + 1-Phosphatidyl-1D-myo-inositol 3-phosphate (R03362, EC 2.7.1.137). Catalysed by phosphatidylinositol 3-kinase: BBBOND_0205740.
1-Phosphatidyl-1D-myo-inositol 4-phosphate <=> 1-Phosphatidyl-D-myo-inositol 4,5-bisphosphate. 1-Phosphatidyl-D-myo-inositol 4,5-bisphosphate + H2O <=> 1-Phosphatidyl-1D-myo-inositol 4-phosphate + Orthophosphate (R04404, EC 3.1.3.36). Catalysed by synaptojanin: BBBOND_0109790.
2-Polyprenyl-6-methoxy-1,4-benzoquinone <=> 2-Polyprenyl-3-methyl-6-methoxy-1,4-benzoquinone. 2-Polyprenyl-6-methoxy-1,4-benzoquinone + S-Adenosyl-L-methionine <=> 2-Polyprenyl-3-methyl-6-methoxy-1,4-benzoquinone + S-Adenosyl-L-homocysteine (R08774). Catalysed by 2-methoxy-6-polyprenyl-1,4-benzoquinol methylase: BBBOND_0312600.
UDP-glucose <=> alpha,alpha'-Trehalose 6-phosphate. UDP-glucose + alpha-D-Glucose 6-phosphate <=> UDP + alpha,alpha'-Trehalose 6-phosphate (R02737, EC 2.4.1.15). Catalysed by trehalose 6-phosphate synthase/phosphatase: BBBOND_0212170.
alpha,alpha'-Trehalose 6-phosphate <=> alpha,alpha-Trehalose. alpha,alpha'-Trehalose 6-phosphate + H2O <=> alpha,alpha-Trehalose + Orthophosphate (R02778, EC 3.1.3.12). Catalysed by trehalose 6-phosphate synthase/phosphatase: BBBOND_0212170.
NAD+ <=> NADP+. ATP + NAD+ <=> ADP + NADP+ (R00104, EC 2.7.1.23). Catalysed by NAD+ kinase: BBBOND_0110640, BBBOND_0211850.
NAD+ <=> Nicotinamide. NAD+ + Histone N6-acetyl-L-lysine + H2O <=> Nicotinamide + Histone-L-lysine + O-Acetyl-ADP-ribose + H+ (R10633, EC 2.3.1.286). Catalysed by NAD-dependent protein deacetylase sirtuin 6: BBBOND_0205940.
NAD+ <=> Nicotinamide. NAD+ + Protein N6-acetyl-L-lysine + H2O <=> Nicotinamide + Protein lysine + O-Acetyl-ADP-ribose + H+ (R10634, EC 2.3.1.286). Catalysed by NAD-dependent protein deacetylase sirtuin 6: BBBOND_0205940.
dGDP <=> dGTP. dGTP + Pyruvate <=> dGDP + Phosphoenolpyruvate (R01858, EC 2.7.1.40). Catalysed by pyruvate kinase: BBBOND_0307100.
dGDP <=> dGMP. ATP + dGMP <=> ADP + dGDP (R02090, EC 2.7.4.8). Catalysed by guanylate kinase: BBBOND_0103970.
dCDP <=> dCMP. ATP + dCMP <=> ADP + dCDP (R01665, EC 2.7.4.14). Catalysed by UMP-CMP kinase: BBBOND_0102600.
Links Enzyme N6-(lipoyl)lysine + 4-Methyl-2-oxopentanoate and [Dihydrolipoyllysine-residue (2-methylpropanoyl)transferase] S-(3-methylbutanoyl)dihydrolipoyllysine. 4-Methyl-2-oxopentanoate + Enzyme N6-(lipoyl)lysine <=> [Dihydrolipoyllysine-residue (2-methylpropanoyl)transferase] S-(3-methylbutanoyl)dihydrolipoyllysine + CO2 (R01702, EC 1.2.4.4). Catalysed by 2-oxoisovalerate dehydrogenase E1 component subunit alpha: BBBOND_0305740; 2-oxoisovalerate dehydrogenase E1 component subunit beta: BBBOND_0105560.
Androsterone <=> 5alpha-Androstane-3,17-dione. Androsterone + NAD+ <=> 5alpha-Androstane-3,17-dione + NADH + H+ (R02476, EC 1.1.1.-). Catalysed by 11-cis-retinol dehydrogenase / 3alpha-hydroxysteroid dehydrogenase: BBBOND_0107740.
Very-long-chain acyl-CoA <=> Very-long-chain trans-2,3-dehydroacyl-CoA. Very-long-chain acyl-CoA + NADP+ <=> Very-long-chain trans-2,3-dehydroacyl-CoA + NADPH + H+ (R10828, EC 1.3.1.93). Catalysed by very-long-chain enoyl-CoA reductase: BBBOND_0303300.
N-Acylsphingosine <=> Sphingomyelin. Sphingomyelin + H2O <=> N-Acylsphingosine + Choline phosphate (R02541, EC 3.1.4.12). Catalysed by sphingomyelin phosphodiesterase 3: BBBOND_0208810.
Propanoate <=> Propanoyl-CoA. ATP + Propanoate + CoA <=> AMP + Diphosphate + Propanoyl-CoA (R00925, EC 6.2.1.1). Catalysed by acetyl-CoA synthetase: BBBOND_0203850.
1-Alkyl-2-acylglycerol <=> 1-Alkyl-2-acylglycerophosphoethanolamine. CDP-ethanolamine + 1-Alkyl-2-acylglycerol <=> CMP + 1-Alkyl-2-acylglycerophosphoethanolamine (R06364, EC 2.7.8.1). Catalysed by ethanolaminephosphotransferase: BBBOND_0109430.
sn-Glycerol 3-phosphate <=> Glycerone phosphate. sn-Glycerol 3-phosphate + NAD+ <=> Glycerone phosphate + NADH + H+ (R00842, EC 1.1.1.8). Catalysed by glycerol-3-phosphate dehydrogenase (NAD+): BBBOND_0210590.
sn-Glycerol 3-phosphate <=> Glycerol. ATP + Glycerol <=> ADP + sn-Glycerol 3-phosphate (R00847, EC 2.7.1.30). Catalysed by glycerol kinase: BBBOND_0402030.
sn-Glycerol 3-phosphate <=> Glycerone phosphate. sn-Glycerol 3-phosphate + FAD <=> Glycerone phosphate + FADH2 (R00848, EC 1.1.5.3). Catalysed by glycerol-3-phosphate dehydrogenase: BBBOND_0302300.
1,2-Diacyl-sn-glycerol <=> Phosphatidate. ATP + 1,2-Diacyl-sn-glycerol <=> ADP + Phosphatidate (R02240, EC 2.7.1.107). Catalysed by diacylglycerol kinase (ATP): BBBOND_0310070.
CDP-diacylglycerol <=> Phosphatidylglycerophosphate. CDP-diacylglycerol + sn-Glycerol 3-phosphate <=> CMP + Phosphatidylglycerophosphate (R01801, EC 2.7.8.5). Catalysed by CDP-diacylglycerol---glycerol-3-phosphate 3-phosphatidyltransferase: BBBOND_0110070.
Cardiolipin <=> Phosphatidylglycerol. 2 Phosphatidylglycerol <=> Cardiolipin + Glycerol (R07390, EC 2.7.8.-). Catalysed by cardiolipin synthase A/B: BBBOND_0201990.
D-Glucose 6-phosphate <=> D-Glucose. ATP + D-Glucose <=> ADP + D-Glucose 6-phosphate (R00299, EC 2.7.1.1). Catalysed by hexokinase: BBBOND_0300340.
D-Glucose 6-phosphate <=> D-Fructose 6-phosphate (R00771, EC 5.3.1.9). Catalysed by glucose-6-phosphate isomerase: BBBOND_0212090.
Cys-Gly <=> Glycine + L-Cysteine. Cys-Gly + H2O <=> L-Cysteine + Glycine (R00899, EC 3.4.11.1, 3.4.11.2). Catalysed by leucyl aminopeptidase: BBBOND_0204810; aminopeptidase N: BBBOND_0208790.
R-S-Cysteinylglycine <=> S-Substituted L-cysteine. R-S-Cysteinylglycine + H2O <=> S-Substituted L-cysteine + Glycine (R04951, EC 3.4.11.1, 3.4.11.2). Catalysed by leucyl aminopeptidase: BBBOND_0204810; aminopeptidase N: BBBOND_0208790.
P1,P3-Bis(5'-adenosyl) triphosphate <=> ADP. P1,P3-Bis(5'-adenosyl) triphosphate + H2O <=> ADP + AMP (R00187, EC 3.6.1.29). Catalysed by bis(5'-adenosyl)-triphosphatase: BBBOND_0405790.
ITP <=> IMP. ITP + H2O <=> IMP + Diphosphate (R00720, EC 3.6.1.66). Catalysed by XTP/dITP diphosphohydrolase: BBBOND_0302770.
ITP <=> IDP. ATP + IDP <=> ADP + ITP (R00722, EC 2.7.4.6). Catalysed by nucleoside-diphosphate kinase: BBBOND_0309300.
P1,P4-Bis(5'-uridyl) tetraphosphate <=> UTP. P1,P4-Bis(5'-uridyl) tetraphosphate + H2O <=> UTP + UMP (R00969, EC 3.6.1.17). Catalysed by bis(5'-nucleosidyl)-tetraphosphatase: BBBOND_0202780, BBBOND_0202820.
Dolichyl phosphate D-mannose <=> GDP-mannose + Dolichyl phosphate. GDP-mannose + Dolichyl phosphate <=> GDP + Dolichyl phosphate D-mannose (R01009, EC 2.4.1.83). Catalysed by dolichol-phosphate mannosyltransferase: BBBOND_0100900.
P1,P4-Bis(5'-guanosyl) tetraphosphate <=> GTP. P1,P4-Bis(5'-guanosyl) tetraphosphate + H2O <=> GTP + GMP (R01232, EC 3.6.1.17). Catalysed by bis(5'-nucleosidyl)-tetraphosphatase: BBBOND_0202780, BBBOND_0202820.
(R)-S-Lactoylglutathione <=> (R)-Lactate. (R)-S-Lactoylglutathione + H2O <=> Glutathione + (R)-Lactate (R01736, EC 3.1.2.6). Catalysed by hydroxyacylglutathione hydrolase: BBBOND_0210500.
D-Glucosamine <=> D-Glucosamine 6-phosphate. ATP + D-Glucosamine <=> ADP + D-Glucosamine 6-phosphate (R01961, EC 2.7.1.1). Catalysed by hexokinase: BBBOND_0300340.
Deoxyuridine <=> Uracil. Deoxyuridine + Orthophosphate <=> Uracil + 2-Deoxy-D-ribose 1-phosphate (R02484, EC 2.4.2.3). Catalysed by uridine phosphorylase: BBBOND_0309510, BBBOND_0309520.
N-Trimethyl-2-aminoethylphosphonate <=> CMP-N-trimethyl-2-aminoethylphosphonate. CTP + N-Trimethyl-2-aminoethylphosphonate <=> Diphosphate + CMP-N-trimethyl-2-aminoethylphosphonate (R02590, EC 2.7.7.15). Catalysed by choline-phosphate cytidylyltransferase: BBBOND_0105080.
beta-D-Fructose 6-phosphate <=> alpha-D-Glucose 6-phosphate. alpha-D-Glucose 6-phosphate <=> beta-D-Fructose 6-phosphate (R02740, EC 5.3.1.9). Catalysed by glucose-6-phosphate isomerase: BBBOND_0212090.
P1,P4-Bis(5'-xanthosyl) tetraphosphate <=> XTP. P1,P4-Bis(5'-xanthosyl) tetraphosphate + H2O <=> XTP + Xanthosine 5'-phosphate (R02805, EC 3.6.1.17). Catalysed by bis(5'-nucleosidyl)-tetraphosphatase: BBBOND_0202780, BBBOND_0202820.
XTP <=> Xanthosine 5'-phosphate. XTP + H2O <=> Xanthosine 5'-phosphate + Diphosphate (R02720, EC 3.6.1.66). Catalysed by XTP/dITP diphosphohydrolase: BBBOND_0302770.
Pantetheine <=> Pantetheine 4'-phosphate. ATP + Pantetheine <=> ADP + Pantetheine 4'-phosphate (R02971, EC 2.7.1.33). Catalysed by type II pantothenate kinase: BBBOND_0201180.
Carbamate <=> Carbamoyl phosphate. ATP + Carbamate <=> ADP + Carbamoyl phosphate (R01395, EC 6.3.5.5). Catalysed by carbamoyl-phosphate synthase / aspartate carbamoyltransferase: BBBOND_0311560.
L-Selenocysteine <=> L-Alanine + Hydrogen selenide. L-Selenocysteine + Reduced acceptor <=> Hydrogen selenide + L-Alanine + Acceptor (R03599, EC 4.4.1.16). Catalysed by cysteine desulfurase / selenocysteine lyase: BBBOND_0110650.
Glutaminyl-tRNA <=> L-Glutamine. ATP + L-Glutamine + tRNA(Gln) <=> AMP + Diphosphate + Glutaminyl-tRNA (R03652, EC 6.1.1.18). Catalysed by glutaminyl-tRNA synthetase: BBBOND_0307760.
Tryparedoxin <=> Tryparedoxin disulfide. 2'-Deoxyribonucleoside diphosphate + Tryparedoxin disulfide + H2O <=> Ribonucleoside diphosphate + Tryparedoxin (R08363, EC 1.17.4.1). Catalysed by ribonucleoside-diphosphate reductase subunit M1: BBBOND_0405840; ribonucleoside-diphosphate reductase subunit M2: BBBOND_0108310, BBBOND_0401730.
Glutaminyl-tRNA <=> L-Glutamyl-tRNA(Gln). Glutaminyl-tRNA + L-Glutamate + Orthophosphate + ADP <=> L-Glutamyl-tRNA(Gln) + L-Glutamine + ATP + H2O (R03905, EC 6.3.5.7). Catalysed by aspartyl-tRNA(Asn)/glutamyl-tRNA(Gln) amidotransferase subunit A: BBBOND_0313520; aspartyl-tRNA(Asn)/glutamyl-tRNA(Gln) amidotransferase subunit B: BBBOND_0300180.
2-Aminoethylphosphonate <=> CMP-2-aminoethylphosphonate. CTP + 2-Aminoethylphosphonate <=> Diphosphate + CMP-2-aminoethylphosphonate (R04247, EC 2.7.7.14). Catalysed by ethanolamine-phosphate cytidylyltransferase: BBBOND_0402140.
CMP-2-aminoethylphosphonate <=> Diacylglyceryl-2-aminoethylphosphonate. CMP-2-aminoethylphosphonate + 1,2-Diacyl-sn-glycerol <=> CMP + Diacylglyceryl-2-aminoethylphosphonate (R04920, EC 2.7.8.1). Catalysed by ethanolaminephosphotransferase: BBBOND_0109430.
O-1-Alk-1-enyl-2-acyl-sn-glycero-3-phosphoethanolamine <=> 1-Alkenyl-2-acylglycerol. O-1-Alk-1-enyl-2-acyl-sn-glycero-3-phosphoethanolamine + CMP <=> 1-Alkenyl-2-acylglycerol + CDP-ethanolamine (R07384, EC 2.7.8.1). Catalysed by ethanolaminephosphotransferase: BBBOND_0109430.
L-Selenomethionine <=> Selenomethionyl-tRNA(Met). ATP + L-Selenomethionine + tRNA(Met) <=> AMP + Diphosphate + Selenomethionyl-tRNA(Met) (R04773, EC 6.1.1.10). Catalysed by methionyl-tRNA synthetase: BBBOND_0207070.
1-Phosphatidyl-1D-myo-inositol 3,5-bisphosphate <=> 1-Phosphatidyl-1D-myo-inositol 3-phosphate. ATP + 1-Phosphatidyl-1D-myo-inositol 3-phosphate <=> ADP + 1-Phosphatidyl-1D-myo-inositol 3,5-bisphosphate (R05802, EC 2.7.1.150). Catalysed by 1-phosphatidylinositol-3-phosphate 5-kinase: BBBOND_0101090.
(R)-Lipoate <=> Lipoyl-AMP. ATP + (R)-Lipoate <=> Diphosphate + Lipoyl-AMP (R07770, EC 6.3.1.20). Catalysed by lipoate---protein ligase: BBBOND_0401760.
Lipoyl-AMP <=> Enzyme N6-(lipoyl)lysine. Dihydrolipoyl-AMP + Lipoyl-carrier protein E2 <=> Enzyme N6-(lipoyl)lysine + AMP + 2 H+ (R12435). Catalysed by lipoyl-AMP:Nepsilon-lysine lipoyltransferase / lipoyl(octanoyl) transferase: BBBOND_0206570.
9-cis-Retinol <=> 9-cis-Retinal. 9-cis-Retinol + NAD+ <=> 9-cis-Retinal + NADH + H+ (R08382, EC 1.1.1.315). Catalysed by 11-cis-retinol dehydrogenase / 3alpha-hydroxysteroid dehydrogenase: BBBOND_0107740.
Phosphatidylinositol-3,4,5-trisphosphate <=> 1-Phosphatidyl-1D-myo-inositol 3,4-bisphosphate. Phosphatidylinositol-3,4,5-trisphosphate + H2O <=> 1-Phosphatidyl-1D-myo-inositol 3,4-bisphosphate + Orthophosphate (R09827, EC 3.1.3.36). Catalysed by synaptojanin: BBBOND_0109790.
Very-long-chain (3R)-3-hydroxyacyl-CoA <=> Very-long-chain trans-2,3-dehydroacyl-CoA. Very-long-chain (3R)-3-hydroxyacyl-CoA <=> Very-long-chain trans-2,3-dehydroacyl-CoA + H2O (R10827, EC 4.2.1.134). Catalysed by very-long-chain (3R)-3-hydroxyacyl-CoA dehydratase: BBBOND_0307750.
(S)-2-Aminobutanoate <=> gamma-L-Glutamyl-L-2-aminobutyrate. ATP + L-Glutamate + (S)-2-Aminobutanoate <=> ADP + Orthophosphate + gamma-L-Glutamyl-L-2-aminobutyrate (R10993, EC 6.3.2.2). Catalysed by glutamate---cysteine ligase catalytic subunit: BBBOND_0206340.
gamma-L-Glutamyl-L-2-aminobutyrate <=> Ophthalmate. ATP + gamma-L-Glutamyl-L-2-aminobutyrate + Glycine <=> ADP + Orthophosphate + Ophthalmate (R10994, EC 6.3.2.3). Catalysed by glutathione synthase: BBBOND_0210150.
(R)-Lipoate <=> Enzyme N6-(lipoyl)lysine. ATP + (R)-Lipoate + [Lipoyl-carrier protein]-L-lysine <=> Protein N6-(lipoyl)lysine + AMP + Diphosphate (R11143, EC 6.3.1.20). Catalysed by lipoate---protein ligase: BBBOND_0401760.
1-Phosphatidyl-1D-myo-inositol 3,5-bisphosphate <=> 1-Phosphatidyl-1D-myo-inositol 3-phosphate. 1-Phosphatidyl-1D-myo-inositol 3,5-bisphosphate + H2O <=> 1-Phosphatidyl-1D-myo-inositol 3-phosphate + Orthophosphate (R12124, EC 3.1.3.-). Catalysed by phosphatidylinositol 3,5-bisphosphate 5-phosphatase: BBBOND_0106130.
Dolichol <=> Dolichyl phosphate. CTP + Dolichol <=> CDP + Dolichyl phosphate (R01018, EC 2.7.1.108). Catalysed by dolichol kinase: BBBOND_0102690.
(R)-Lipoate <=> Lipoylprotein. ATP + (R)-Lipoate + Glycine cleavage system H <=> Lipoylprotein + AMP + Diphosphate (R12433, EC 6.3.1.20). Catalysed by lipoate---protein ligase: BBBOND_0401760.
Dihydrolipoate <=> Dihydrolipoyl-AMP. ATP + Dihydrolipoate <=> Dihydrolipoyl-AMP + Diphosphate (R12434). Catalysed by lipoate---protein ligase: BBBOND_0401760.

Other genes on the map:
BBBOND_0313720: ubiquinol cytochrome c oxidoreductase, putative [K00411; EC 7.1.1.8]
BBBOND_0202090: hypothetical protein, conserved [K00416]
BBBOND_0106640: hypothetical protein, conserved [K00417]
BBBOND_0208920: ATP synthase F1 beta chain, putative [K02133; EC 7.1.2.2]
BBBOND_0305870: vacuolar ATP synthase catalytic subunit A, putative [K02145; EC 7.1.2.2]
BBBOND_0201040: vacuolar ATPase subunit B, putative [K02147]
BBBOND_0301210: ATP synthase subunit E containing protein, putative [K02150]
BBBOND_0305650: V-type ATPase 116kDa subunit family protein, putative [K02154]
BBBOND_0202650: proteolipid subunit c, putative [K02155]
BBBOND_0108140: ribosomal protein L17, putative [K02261]
BBBOND_0109360: oxidoreductase NAD-binding domain containing protein, putative [K02641; EC 1.18.1.2]
BBBOND_0405290: NADH dehydrogenase, putative [K03885; EC 1.6.5.9]
BBBOND_0305890: cytochrome c family protein, putative [K08738]
BBBOND_0308970: cytochrome c, putative [K08738]

Modules complete in this genome:
Adenine ribonucleotide biosynthesis, IMP => ADP,ATP (M00049)
Guanine ribonucleotide biosynthesis, IMP => GDP,GTP (M00050)
De novo pyrimidine biosynthesis, glutamine (+ PRPP) => UMP (M00051)
Pyrimidine ribonucleotide biosynthesis, UMP => UDP/UTP,CDP/CTP (M00052)
Deoxyribonucleotide biosynthesis, ADP/GDP/CDP/UDP => dATP/dGTP/dCTP/dUTP (M00053)
beta-Oxidation, acyl-CoA synthesis (M00086)
Citrate cycle, first carbon oxidation, oxaloacetate => 2-oxoglutarate (M00010)
Glycolysis, core module involving three-carbon compounds (M00002)
PRPP biosynthesis, ribose-5P => PRPP (M00005)
Glycolysis (Embden-Meyerhof pathway), glucose => pyruvate (M00001)
Phosphatidylethanolamine (PE) biosynthesis, ethanolamine => PE (M00092)
Pyrimidine deoxyribonucleotide biosynthesis, UDP => dTTP (M00938)
GDP-Man biosynthesis, Man => GDP-Man (M01015)
GDP-Man biosynthesis, Fru-6P => GDP-Man (M01000)

Related pathways:
Glycolysis / Gluconeogenesis; Citrate cycle (TCA cycle); Pentose phosphate pathway; Fructose and mannose metabolism; Fatty acid biosynthesis; Fatty acid elongation; Fatty acid degradation; Ubiquinone and other terpenoid-quinone biosynthesis; Oxidative phosphorylation; Arginine biosynthesis; Purine metabolism; Pyrimidine metabolism; Alanine, aspartate and glutamate metabolism; Glycine, serine and threonine metabolism; Cysteine and methionine metabolism; Valine, leucine and isoleucine degradation; Lysine degradation; Tryptophan metabolism; Phosphonate and phosphinate metabolism; Selenocompound metabolism; Glutathione metabolism; Starch and sucrose metabolism; N-Glycan biosynthesis; Various types of N-glycan biosynthesis; Amino sugar and nucleotide sugar metabolism; Glycerolipid metabolism; Inositol phosphate metabolism; Glycosylphosphatidylinositol (GPI)-anchor biosynthesis; Glycerophospholipid metabolism; Ether lipid metabolism; Glycosphingolipid biosynthesis - ganglio series; Pyruvate metabolism; Glyoxylate and dicarboxylate metabolism; Propanoate metabolism; One carbon pool by folate; Carbon fixation by Calvin cycle; Thiamine metabolism; Riboflavin metabolism; Nicotinate and nicotinamide metabolism; Pantothenate and CoA biosynthesis; Lipoic acid metabolism; Folate biosynthesis; Porphyrin metabolism; Terpenoid backbone biosynthesis; Nitrogen metabolism; Biosynthesis of unsaturated fatty acids
